One subsystem of Phenylobacterium-zucineum (paromita98/RECONSTRUCTION-OF-GENOME-SCALE-METABOLIC-MODEL), a genome-scale metabolic model of Phenylobacterium zucineum: 8 reactions and 5 genes.

reaction | equation | compartment | EC | gene rule | PMID
glutathione gamma-glutamylaminopeptidase | H2O + GSH → L-Glutamate + Cys-Gly | cytosol | 3.4.19.13 | NC_011144_1_550067_548661 | -
L-Cysteine hydrogen-sulfide-lyase (deaminating; pyruvate-forming) | H2O + L-Cysteine → Pyruvate + H+ + NH3 + H2S | cytosol | 4.4.1.1, 4.2.1.15 | NC_011144_1_1662120_1661029 or NC_011144_1_1838926_1840059 or NC_011144_1_3358402_3359433 or NC_011144_1_67492_68616 | -
L-Cystine L-Cysteine-lyase (deaminating) | H2O + L-Cystine ⇌ Pyruvate + NH3 + Thiocysteine | cytosol | 4.4.1.1, 4.2.1.15 | NC_011144_1_1662120_1661029 or NC_011144_1_1838926_1840059 or NC_011144_1_3358402_3359433 or NC_011144_1_67492_68616 | -
Cystathionine L-homocysteine-lyase (deaminating) | H2O + Cystathionine → Pyruvate + NH3 + Homocysteine | cytosol | 4.4.1.13, 4.4.1.6, 4.4.1.8 | NC_011144_1_1662120_1661029 or NC_011144_1_1838926_1840059 | -
Selenocystathionine L-homocysteine-lyase (deaminating) | H2O + Selenocystathionine → Pyruvate + NH3 + Selenohomocysteine | cytosol | 4.4.1.13, 4.4.1.6, 4.4.1.8 | NC_011144_1_1662120_1661029 or NC_011144_1_1838926_1840059 | -
S-Alkyl-L-cysteine alkylthiol-lyase (deaminating) | H+ + H2O + S-Alkyl-L-cysteine → Pyruvate + NH3 + Alkyl thiol | cytosol | 4.4.1.13, 4.4.1.6, 4.4.1.8 | NC_011144_1_1662120_1661029 or NC_011144_1_1838926_1840059 | -
RS-CH2-CH(NH3+)COO- thiol-lyase (deaminating) | H+ + H2O + S-Aryl-L-cysteine → Pyruvate + NH3 + RSH | cytosol | 4.4.1.13, 4.4.1.6, 4.4.1.8 | NC_011144_1_1662120_1661029 or NC_011144_1_1838926_1840059 | -
L-cystathionine L-homocysteine-lyase (deaminating; pyruvate-forming) | H2O + (2R)-2-azaniumyl-4-{[(2R)-2-azaniumyl-2-carboxylatoethyl]sulfanyl}butanoate → Pyruvate + NH3 + Homocysteine | cytosol | 4.4.1.13, 4.4.1.6, 4.4.1.8 | NC_011144_1_1662120_1661029 or NC_011144_1_1838926_1840059 | -

Subsystem: glutathione-mediated detoxification I